m9-EX_glc_e7.44-imipenem_60minContext_Model (extrevaro/e-merlin): Nitrogen metabolism
Organism: Pseudomonas putida KT2440
7 reactions and 6 genes.
The model file names no subsystems; reactions are grouped by the subsystem or pathway that their identifiers have in BiGG, VMH, KEGG or MetaCyc, so a group may be only a fragment of its pathway.

reaction | equation | compartment | EC | gene rule | PMID
ALLTN: Allantoinase | Allantoin + H2O -> Allantoate + H+ | cytosol | 3.5.2.5 | PP_4286 | -
CBMKr: Carbamate kinase | ATP C10H12N5O13P3 + CO2 + Ammonium <-> ADP C10H12N5O10P2 + Carbamoyl phosphate + 2 H+ | cytosol | 2.7.2.2 | PP_0999 | -
CBPAH: N-carbamoylputrescine amidohydrolase | N-Carbamoylputrescine + 2 H+ + 2 H2O -> Bicarbonate + Ammonium + Putrescine | cytosol | - | PP_5340 | -
NODOx: Nitric oxide dioxygenase | 2 Nitric oxide + 2 O2 + Nicotinamide adenine dinucleotide - reduced -> H+ + 2 Nitrate + Nicotinamide adenine dinucleotide | cytosol | 1.14.12.17 | PP_0808 | -
NITR: Nitrate reductase (NADH) | H+ + Nitrate + Nicotinamide adenine dinucleotide - reduced -> H2O + Nitrite + Nicotinamide adenine dinucleotide | cytosol | 1.7.1.1, 1.7.1.2 | PP_1703 | -
NODOy: Nitric oxide dioxygenase | 2 Nitric oxide + 2 O2 + Nicotinamide adenine dinucleotide phosphate - reduced -> H+ + 2 Nitrate + Nicotinamide adenine dinucleotide phosphate | cytosol | 1.14.12.17 | PP_0808 | -
UGLYCH: Ureidoglycolate hydrolase | 2 H+ + H2O + (-)-Ureidoglycolate -> CO2 + Glyoxylate + 2 Ammonium | cytosol | 3.5.1.116, 3.5.3.19 | PP_4288 | -

Genes: PP_4286, PP_0999, PP_5340, PP_0808, PP_1703, PP_4288